# Fatty acid metabolism - Xanthomonas citri pv. citri mf20
KEGG pathway xcf01212
Organism: Xanthomonas citri pv. citri mf20 (Prokaryotes > Bacteria > other Gammaproteobacteria > Xanthomonas)
Derived from the reference map by orthology, which does not show that the pathway is active here.
Class: Pathway map

[Fatty acid biosynthesis, elongation (module M00083, complete in this genome)]
1) Acetyl-[acyl-carrier protein] + Malonyl-[acyl-carrier protein] => Acetoacetyl-[acp]. Acetyl-[acyl-carrier protein] + Malonyl-[acyl-carrier protein] <=> Acetoacetyl-[acp] + CO2 + Acyl-carrier protein (R04355, EC 2.3.1.179, 2.3.1.41). Catalysed by 3-oxoacyl-[acyl-carrier-protein] synthase I: J172_03800, J172_04254; 3-oxoacyl-[acyl-carrier-protein] synthase II: J172_01254.
2) Acetoacetyl-[acp] => (3R)-3-Hydroxybutanoyl-[acyl-carrier protein]. (3R)-3-Hydroxybutanoyl-[acyl-carrier protein] + NADP+ <=> Acetoacetyl-[acp] + NADPH + H+ (R04533, EC 1.1.1.100). Catalysed by 3-oxoacyl-[acyl-carrier protein] reductase: J172_00189, J172_00497, J172_01252, J172_02279, J172_04259.
3) (3R)-3-Hydroxybutanoyl-[acyl-carrier protein] => But-2-enoyl-[acyl-carrier protein]. (3R)-3-Hydroxybutanoyl-[acyl-carrier protein] <=> But-2-enoyl-[acyl-carrier protein] + H2O (R04428, EC 4.2.1.59). Catalysed by 3-hydroxyacyl-[acyl-carrier protein] dehydratase / trans-2-decenoyl-[acyl-carrier protein] isomerase: J172_03799; 3-hydroxyacyl-[acyl-carrier-protein] dehydratase: J172_01547.
4) But-2-enoyl-[acyl-carrier protein] => Butyryl-[acp]. Butyryl-[acp] + NAD+ <=> But-2-enoyl-[acyl-carrier protein] + NADH + H+ (R04429, EC 1.3.1.9). Catalysed by enoyl-[acyl-carrier protein] reductase / trans-2-enoyl-CoA reductase (NAD+): J172_00247.
5) Butyryl-[acp] + Malonyl-[acyl-carrier protein] => 3-Oxohexanoyl-[acp]. Butyryl-[acp] + Malonyl-[acyl-carrier protein] <=> 3-Oxohexanoyl-[acp] + CO2 + Acyl-carrier protein (R04952, EC 2.3.1.179, 2.3.1.41). Catalysed by 3-oxoacyl-[acyl-carrier-protein] synthase I: J172_03800, J172_04254; 3-oxoacyl-[acyl-carrier-protein] synthase II: J172_01254.
6) 3-Oxohexanoyl-[acp] => (3R)-3-Hydroxyhexanoyl-[acyl-carrier protein]. (3R)-3-Hydroxyhexanoyl-[acyl-carrier protein] + NADP+ <=> 3-Oxohexanoyl-[acp] + NADPH + H+ (R04953, EC 1.1.1.100). Catalysed by 3-oxoacyl-[acyl-carrier protein] reductase: J172_00189, J172_00497, J172_01252, J172_02279, J172_04259.
7) (3R)-3-Hydroxyhexanoyl-[acyl-carrier protein] => trans-Hex-2-enoyl-[acp]. (3R)-3-Hydroxyhexanoyl-[acyl-carrier protein] <=> trans-Hex-2-enoyl-[acp] + H2O (R04954, EC 4.2.1.59). Catalysed by 3-hydroxyacyl-[acyl-carrier protein] dehydratase / trans-2-decenoyl-[acyl-carrier protein] isomerase: J172_03799; 3-hydroxyacyl-[acyl-carrier-protein] dehydratase: J172_01547.
8) trans-Hex-2-enoyl-[acp] => Hexanoyl-[acp]. Hexanoyl-[acp] + NAD+ <=> trans-Hex-2-enoyl-[acp] + NADH + H+ (R04955, EC 1.3.1.9). Catalysed by enoyl-[acyl-carrier protein] reductase / trans-2-enoyl-CoA reductase (NAD+): J172_00247.
9) Hexanoyl-[acp] + Malonyl-[acyl-carrier protein] => 3-Oxooctanoyl-[acp]. Hexanoyl-[acp] + Malonyl-[acyl-carrier protein] <=> 3-Oxooctanoyl-[acp] + CO2 + Acyl-carrier protein (R04957, EC 2.3.1.179, 2.3.1.41). Catalysed by 3-oxoacyl-[acyl-carrier-protein] synthase I: J172_03800, J172_04254; 3-oxoacyl-[acyl-carrier-protein] synthase II: J172_01254.
10) 3-Oxooctanoyl-[acp] => (3R)-3-Hydroxyoctanoyl-[acyl-carrier protein]. (3R)-3-Hydroxyoctanoyl-[acyl-carrier protein] + NADP+ <=> 3-Oxooctanoyl-[acp] + NADPH + H+ (R04536, EC 1.1.1.100). Catalysed by 3-oxoacyl-[acyl-carrier protein] reductase: J172_00189, J172_00497, J172_01252, J172_02279, J172_04259.
11) (3R)-3-Hydroxyoctanoyl-[acyl-carrier protein] => trans-Oct-2-enoyl-[acp]. (3R)-3-Hydroxyoctanoyl-[acyl-carrier protein] <=> trans-Oct-2-enoyl-[acp] + H2O (R04537, EC 4.2.1.59). Catalysed by 3-hydroxyacyl-[acyl-carrier protein] dehydratase / trans-2-decenoyl-[acyl-carrier protein] isomerase: J172_03799; 3-hydroxyacyl-[acyl-carrier-protein] dehydratase: J172_01547.
12) trans-Oct-2-enoyl-[acp] => Octanoyl-[acp]. Octanoyl-[acp] + NAD+ <=> trans-Oct-2-enoyl-[acp] + NADH + H+ (R04958, EC 1.3.1.9). Catalysed by enoyl-[acyl-carrier protein] reductase / trans-2-enoyl-CoA reductase (NAD+): J172_00247.
13) Octanoyl-[acp] + Malonyl-[acyl-carrier protein] => 3-Oxodecanoyl-[acp]. Octanoyl-[acp] + Malonyl-[acyl-carrier protein] <=> 3-Oxodecanoyl-[acp] + CO2 + Acyl-carrier protein (R04960, EC 2.3.1.179, 2.3.1.41). Catalysed by 3-oxoacyl-[acyl-carrier-protein] synthase I: J172_03800, J172_04254; 3-oxoacyl-[acyl-carrier-protein] synthase II: J172_01254.
14) 3-Oxodecanoyl-[acp] => (3R)-3-Hydroxydecanoyl-[acyl-carrier protein]. (3R)-3-Hydroxydecanoyl-[acyl-carrier protein] + NADP+ <=> 3-Oxodecanoyl-[acp] + NADPH (R04534, EC 1.1.1.100). Catalysed by 3-oxoacyl-[acyl-carrier protein] reductase: J172_00189, J172_00497, J172_01252, J172_02279, J172_04259.
15) (3R)-3-Hydroxydecanoyl-[acyl-carrier protein] => trans-Dec-2-enoyl-[acp]. (3R)-3-Hydroxydecanoyl-[acyl-carrier protein] <=> trans-Dec-2-enoyl-[acp] + H2O (R04535, EC 4.2.1.59). Catalysed by 3-hydroxyacyl-[acyl-carrier protein] dehydratase / trans-2-decenoyl-[acyl-carrier protein] isomerase: J172_03799; 3-hydroxyacyl-[acyl-carrier-protein] dehydratase: J172_01547.
16) trans-Dec-2-enoyl-[acp] => Decanoyl-[acp]. Decanoyl-[acp] + NAD+ <=> trans-Dec-2-enoyl-[acp] + NADH + H+ (R04961, EC 1.3.1.9). Catalysed by enoyl-[acyl-carrier protein] reductase / trans-2-enoyl-CoA reductase (NAD+): J172_00247.
17) Decanoyl-[acp] + Malonyl-[acyl-carrier protein] => 3-Oxododecanoyl-[acp]. Decanoyl-[acp] + Malonyl-[acyl-carrier protein] <=> 3-Oxododecanoyl-[acp] + CO2 + Acyl-carrier protein (R04963, EC 2.3.1.179, 2.3.1.41). Catalysed by 3-oxoacyl-[acyl-carrier-protein] synthase I: J172_03800, J172_04254; 3-oxoacyl-[acyl-carrier-protein] synthase II: J172_01254.
18) 3-Oxododecanoyl-[acp] => (3R)-3-Hydroxydodecanoyl-[acyl-carrier protein]. (3R)-3-Hydroxydodecanoyl-[acyl-carrier protein] + NADP+ <=> 3-Oxododecanoyl-[acp] + NADPH + H+ (R04964, EC 1.1.1.100). Catalysed by 3-oxoacyl-[acyl-carrier protein] reductase: J172_00189, J172_00497, J172_01252, J172_02279, J172_04259.
19) (3R)-3-Hydroxydodecanoyl-[acyl-carrier protein] => trans-Dodec-2-enoyl-[acp]. (3R)-3-Hydroxydodecanoyl-[acyl-carrier protein] <=> trans-Dodec-2-enoyl-[acp] + H2O (R04965, EC 4.2.1.59). Catalysed by 3-hydroxyacyl-[acyl-carrier protein] dehydratase / trans-2-decenoyl-[acyl-carrier protein] isomerase: J172_03799; 3-hydroxyacyl-[acyl-carrier-protein] dehydratase: J172_01547.
20) trans-Dodec-2-enoyl-[acp] => Dodecanoyl-[acyl-carrier protein]. Dodecanoyl-[acyl-carrier protein] + NAD+ <=> trans-Dodec-2-enoyl-[acp] + NADH + H+ (R04724, EC 1.3.1.9). Catalysed by enoyl-[acyl-carrier protein] reductase / trans-2-enoyl-CoA reductase (NAD+): J172_00247.
21) Dodecanoyl-[acyl-carrier protein] + Malonyl-[acyl-carrier protein] => 3-Oxotetradecanoyl-[acp]. Dodecanoyl-[acyl-carrier protein] + Malonyl-[acyl-carrier protein] <=> 3-Oxotetradecanoyl-[acp] + CO2 + Acyl-carrier protein (R04726, EC 2.3.1.179, 2.3.1.41). Catalysed by 3-oxoacyl-[acyl-carrier-protein] synthase I: J172_03800, J172_04254; 3-oxoacyl-[acyl-carrier-protein] synthase II: J172_01254.
22) 3-Oxotetradecanoyl-[acp] => (3R)-3-Hydroxytetradecanoyl-[acyl-carrier protein]. (3R)-3-Hydroxytetradecanoyl-[acyl-carrier protein] + NADP+ <=> 3-Oxotetradecanoyl-[acp] + NADPH + H+ (R04566, EC 1.1.1.100). Catalysed by 3-oxoacyl-[acyl-carrier protein] reductase: J172_00189, J172_00497, J172_01252, J172_02279, J172_04259.
23) (3R)-3-Hydroxytetradecanoyl-[acyl-carrier protein] => trans-Tetradec-2-enoyl-[acp]. (3R)-3-Hydroxytetradecanoyl-[acyl-carrier protein] <=> trans-Tetradec-2-enoyl-[acp] + H2O (R04568, EC 4.2.1.59). Catalysed by 3-hydroxyacyl-[acyl-carrier protein] dehydratase / trans-2-decenoyl-[acyl-carrier protein] isomerase: J172_03799; 3-hydroxyacyl-[acyl-carrier-protein] dehydratase: J172_01547.
24) trans-Tetradec-2-enoyl-[acp] => Tetradecanoyl-[acp]. Tetradecanoyl-[acp] + NAD+ <=> trans-Tetradec-2-enoyl-[acp] + NADH + H+ (R04966, EC 1.3.1.9). Catalysed by enoyl-[acyl-carrier protein] reductase / trans-2-enoyl-CoA reductase (NAD+): J172_00247.
25) Tetradecanoyl-[acp] + Malonyl-[acyl-carrier protein] => 3-Oxohexadecanoyl-[acp]. Tetradecanoyl-[acp] + Malonyl-[acyl-carrier protein] <=> 3-Oxohexadecanoyl-[acp] + CO2 + Acyl-carrier protein (R04968, EC 2.3.1.179, 2.3.1.41). Catalysed by 3-oxoacyl-[acyl-carrier-protein] synthase I: J172_03800, J172_04254; 3-oxoacyl-[acyl-carrier-protein] synthase II: J172_01254.
26) 3-Oxohexadecanoyl-[acp] => (3R)-3-Hydroxypalmitoyl-[acyl-carrier protein]. (3R)-3-Hydroxypalmitoyl-[acyl-carrier protein] + NADP+ <=> 3-Oxohexadecanoyl-[acp] + NADPH + H+ (R04543, EC 1.1.1.100). Catalysed by 3-oxoacyl-[acyl-carrier protein] reductase: J172_00189, J172_00497, J172_01252, J172_02279, J172_04259.
27) (3R)-3-Hydroxypalmitoyl-[acyl-carrier protein] => trans-Hexadec-2-enoyl-[acp]. (3R)-3-Hydroxypalmitoyl-[acyl-carrier protein] <=> trans-Hexadec-2-enoyl-[acp] + H2O (R04544, EC 4.2.1.59). Catalysed by 3-hydroxyacyl-[acyl-carrier protein] dehydratase / trans-2-decenoyl-[acyl-carrier protein] isomerase: J172_03799; 3-hydroxyacyl-[acyl-carrier-protein] dehydratase: J172_01547.
28) trans-Hexadec-2-enoyl-[acp] => Hexadecanoyl-[acp]. Hexadecanoyl-[acp] + NAD+ <=> trans-Hexadec-2-enoyl-[acp] + NADH + H+ (R04969, EC 1.3.1.9). Catalysed by enoyl-[acyl-carrier protein] reductase / trans-2-enoyl-CoA reductase (NAD+): J172_00247.

[beta-Oxidation (module M00087, complete in this genome)]
1) Palmitoyl-CoA => trans-Hexadec-2-enoyl-CoA. Palmitoyl-CoA + FAD <=> trans-Hexadec-2-enoyl-CoA + FADH2 (R01279, EC 1.3.99.-). Catalysed by acyl-CoA dehydrogenase: J172_03232.
2) trans-Hexadec-2-enoyl-CoA <=> (S)-3-Hydroxyhexadecanoyl-CoA. (S)-3-Hydroxyhexadecanoyl-CoA <=> trans-Hexadec-2-enoyl-CoA + H2O (R04738, EC 4.2.1.17). Catalysed by 3-hydroxyacyl-CoA dehydrogenase / enoyl-CoA hydratase / 3-hydroxybutyryl-CoA epimerase: J172_01453.
3) (S)-3-Hydroxyhexadecanoyl-CoA <=> 3-Oxopalmitoyl-CoA. (S)-3-Hydroxyhexadecanoyl-CoA + NAD+ <=> 3-Oxopalmitoyl-CoA + NADH + H+ (R04737, EC 1.1.1.35). Catalysed by 3-hydroxyacyl-CoA dehydrogenase / enoyl-CoA hydratase / 3-hydroxybutyryl-CoA epimerase: J172_01453; 3-hydroxyacyl-CoA dehydrogenase: J172_02163.
4) 3-Oxopalmitoyl-CoA <=> Tetradecanoyl-CoA + Acetyl-CoA. Tetradecanoyl-CoA + Acetyl-CoA <=> CoA + 3-Oxopalmitoyl-CoA (R03991, EC 2.3.1.16). Catalysed by acetyl-CoA acyltransferase: J172_02162.
5) Tetradecanoyl-CoA => trans-Tetradec-2-enoyl-CoA. Tetradecanoyl-CoA + FAD <=> trans-Tetradec-2-enoyl-CoA + FADH2 (R03990, EC 1.3.99.-). Catalysed by acyl-CoA dehydrogenase: J172_03232.
6) trans-Tetradec-2-enoyl-CoA <=> (S)-3-Hydroxytetradecanoyl-CoA. (S)-3-Hydroxytetradecanoyl-CoA <=> trans-Tetradec-2-enoyl-CoA + H2O (R04740, EC 4.2.1.17). Catalysed by 3-hydroxyacyl-CoA dehydrogenase / enoyl-CoA hydratase / 3-hydroxybutyryl-CoA epimerase: J172_01453.
7) (S)-3-Hydroxytetradecanoyl-CoA <=> 3-Oxotetradecanoyl-CoA. (S)-3-Hydroxytetradecanoyl-CoA + NAD+ <=> 3-Oxotetradecanoyl-CoA + NADH (R04739, EC 1.1.1.35). Catalysed by 3-hydroxyacyl-CoA dehydrogenase / enoyl-CoA hydratase / 3-hydroxybutyryl-CoA epimerase: J172_01453; 3-hydroxyacyl-CoA dehydrogenase: J172_02163.
8) 3-Oxotetradecanoyl-CoA <=> Lauroyl-CoA + Acetyl-CoA. Lauroyl-CoA + Acetyl-CoA <=> CoA + 3-Oxotetradecanoyl-CoA (R03858, EC 2.3.1.16). Catalysed by acetyl-CoA acyltransferase: J172_02162.
9) Lauroyl-CoA => 2-trans-Dodecenoyl-CoA. Lauroyl-CoA + FAD <=> 2-trans-Dodecenoyl-CoA + FADH2 (R03857, EC 1.3.99.-). Catalysed by acyl-CoA dehydrogenase: J172_03232.
10) 2-trans-Dodecenoyl-CoA <=> (S)-3-Hydroxydodecanoyl-CoA. (S)-3-Hydroxydodecanoyl-CoA <=> 2-trans-Dodecenoyl-CoA + H2O (R04170, EC 4.2.1.17). Catalysed by 3-hydroxyacyl-CoA dehydrogenase / enoyl-CoA hydratase / 3-hydroxybutyryl-CoA epimerase: J172_01453.
11) (S)-3-Hydroxydodecanoyl-CoA <=> 3-Oxododecanoyl-CoA. (S)-3-Hydroxydodecanoyl-CoA + NAD+ <=> 3-Oxododecanoyl-CoA + NADH + H+ (R04741, EC 1.1.1.35). Catalysed by 3-hydroxyacyl-CoA dehydrogenase / enoyl-CoA hydratase / 3-hydroxybutyryl-CoA epimerase: J172_01453; 3-hydroxyacyl-CoA dehydrogenase: J172_02163.
12) 3-Oxododecanoyl-CoA <=> Decanoyl-CoA + Acetyl-CoA. Decanoyl-CoA + Acetyl-CoA <=> CoA + 3-Oxododecanoyl-CoA (R04742, EC 2.3.1.16). Catalysed by acetyl-CoA acyltransferase: J172_02162.
13) Decanoyl-CoA => trans-Dec-2-enoyl-CoA. Decanoyl-CoA + FAD <=> trans-Dec-2-enoyl-CoA + FADH2 (R04754, EC 1.3.99.-). Catalysed by acyl-CoA dehydrogenase: J172_03232.
14) trans-Dec-2-enoyl-CoA <=> (S)-Hydroxydecanoyl-CoA. (S)-Hydroxydecanoyl-CoA <=> trans-Dec-2-enoyl-CoA + H2O (R04744, EC 4.2.1.17). Catalysed by 3-hydroxyacyl-CoA dehydrogenase / enoyl-CoA hydratase / 3-hydroxybutyryl-CoA epimerase: J172_01453.
15) (S)-Hydroxydecanoyl-CoA <=> 3-Oxodecanoyl-CoA. (S)-Hydroxydecanoyl-CoA + NAD+ <=> 3-Oxodecanoyl-CoA + NADH + H+ (R04743, EC 1.1.1.35). Catalysed by 3-hydroxyacyl-CoA dehydrogenase: J172_02163.
16) 3-Oxodecanoyl-CoA <=> Octanoyl-CoA + Acetyl-CoA. Octanoyl-CoA + Acetyl-CoA <=> CoA + 3-Oxodecanoyl-CoA (R03778, EC 2.3.1.16). Catalysed by acetyl-CoA acyltransferase: J172_02162.
17) Octanoyl-CoA => trans-Oct-2-enoyl-CoA. Octanoyl-CoA + FAD <=> trans-Oct-2-enoyl-CoA + FADH2 (R03777, EC 1.3.99.-). Catalysed by acyl-CoA dehydrogenase: J172_03232.
18) trans-Oct-2-enoyl-CoA <=> (S)-3-Hydroxyoctanoyl-CoA. (S)-3-Hydroxyoctanoyl-CoA <=> trans-Oct-2-enoyl-CoA + H2O (R04746, EC 4.2.1.17). Catalysed by 3-hydroxyacyl-CoA dehydrogenase / enoyl-CoA hydratase / 3-hydroxybutyryl-CoA epimerase: J172_01453.
19) (S)-3-Hydroxyoctanoyl-CoA <=> 3-Oxooctanoyl-CoA. (S)-3-Hydroxyoctanoyl-CoA + NAD+ <=> 3-Oxooctanoyl-CoA + NADH + H+ (R04745, EC 1.1.1.35). Catalysed by 3-hydroxyacyl-CoA dehydrogenase / enoyl-CoA hydratase / 3-hydroxybutyryl-CoA epimerase: J172_01453; 3-hydroxyacyl-CoA dehydrogenase: J172_02163.
20) 3-Oxooctanoyl-CoA <=> Hexanoyl-CoA + Acetyl-CoA. Hexanoyl-CoA + Acetyl-CoA <=> CoA + 3-Oxooctanoyl-CoA (R04747, EC 2.3.1.16). Catalysed by acetyl-CoA acyltransferase: J172_02162.
21) Hexanoyl-CoA => trans-Hex-2-enoyl-CoA. Hexanoyl-CoA + FAD <=> trans-Hex-2-enoyl-CoA + FADH2 (R04751, EC 1.3.99.-). Catalysed by acyl-CoA dehydrogenase: J172_03232.
22) trans-Hex-2-enoyl-CoA <=> (S)-Hydroxyhexanoyl-CoA. (S)-Hydroxyhexanoyl-CoA <=> trans-Hex-2-enoyl-CoA + H2O (R04749, EC 4.2.1.17). Catalysed by 3-hydroxyacyl-CoA dehydrogenase / enoyl-CoA hydratase / 3-hydroxybutyryl-CoA epimerase: J172_01453.
23) (S)-Hydroxyhexanoyl-CoA <=> 3-Oxohexanoyl-CoA. (S)-Hydroxyhexanoyl-CoA + NAD+ <=> 3-Oxohexanoyl-CoA + NADH + H+ (R04748, EC 1.1.1.35). Catalysed by 3-hydroxyacyl-CoA dehydrogenase / enoyl-CoA hydratase / 3-hydroxybutyryl-CoA epimerase: J172_01453; 3-hydroxyacyl-CoA dehydrogenase: J172_02163.
24) 3-Oxohexanoyl-CoA <=> Butanoyl-CoA + Acetyl-CoA. Acetyl-CoA + Butanoyl-CoA <=> CoA + 3-Oxohexanoyl-CoA (R01177, EC 2.3.1.16, 2.3.1.9). Catalysed by acetyl-CoA C-acetyltransferase: J172_00321, J172_01484; acetyl-CoA acyltransferase: J172_02162.
25) Butanoyl-CoA <=> Crotonoyl-CoA. Butanoyl-CoA + FAD <=> FADH2 + Crotonoyl-CoA (R01175, EC 1.3.99.-). Catalysed by acyl-CoA dehydrogenase: J172_03232.
26) Crotonoyl-CoA <=> (S)-3-Hydroxybutanoyl-CoA. (S)-3-Hydroxybutanoyl-CoA <=> Crotonoyl-CoA + H2O (R03026, EC 4.2.1.17). Catalysed by 3-hydroxyacyl-CoA dehydrogenase / enoyl-CoA hydratase / 3-hydroxybutyryl-CoA epimerase: J172_01453.
27) (S)-3-Hydroxybutanoyl-CoA <=> Acetoacetyl-CoA. (S)-3-Hydroxybutanoyl-CoA + NAD+ <=> Acetoacetyl-CoA + NADH + H+ (R01975, EC 1.1.1.35). Catalysed by 3-hydroxyacyl-CoA dehydrogenase / enoyl-CoA hydratase / 3-hydroxybutyryl-CoA epimerase: J172_01453; 3-hydroxyacyl-CoA dehydrogenase: J172_02163.
28) Acetoacetyl-CoA <=> Acetyl-CoA. 2 Acetyl-CoA <=> CoA + Acetoacetyl-CoA (R00238, EC 2.3.1.16, 2.3.1.9). Catalysed by acetyl-CoA C-acetyltransferase: J172_00321, J172_01484; acetyl-CoA acyltransferase: J172_02162.

[Fatty acid biosynthesis, initiation (module M00082, complete in this genome)]
1) Acetyl-CoA => Malonyl-CoA. ATP + Acetyl-CoA + HCO3- <=> ADP + Orthophosphate + Malonyl-CoA (R00742, EC 6.4.1.2). Catalysed by acetyl-CoA carboxylase, biotin carboxylase subunit: J172_00642; acetyl-CoA carboxylase carboxyl transferase subunit alpha: J172_01542; acetyl-CoA carboxylase carboxyl transferase subunit beta: J172_02886; acetyl-CoA carboxylase biotin carboxyl carrier protein: J172_00644.
2) Malonyl-CoA => Malonyl-[acyl-carrier protein]. Malonyl-CoA + Acyl-carrier protein <=> CoA + Malonyl-[acyl-carrier protein] (R01626, EC 2.3.1.39). Catalysed by [acyl-carrier-protein] S-malonyltransferase: J172_00679, J172_01251.
3) From the substrate of step 1: Acetyl-CoA => Acetyl-[acyl-carrier protein]. Reaction R01624. No gene is listed for this step.
4) Acetyl-[acyl-carrier protein] + Malonyl-[acyl-carrier protein] => Acetoacetyl-[acp]. Reaction R04355 (J172_03800, J172_04254, J172_01254), as in step 1 of module M00083.
- Alternative to steps 3-4: Acetyl-CoA + Malonyl-[acyl-carrier protein] => Acetoacetyl-[acp]. Acetyl-CoA + Malonyl-[acyl-carrier protein] <=> Acetoacetyl-[acp] + CoA + CO2 (R10707, EC 2.3.1.180). Catalysed by 3-oxoacyl-[acyl-carrier-protein] synthase III: J172_01249, J172_02112, J172_02743.

[Further reactions]
- Hexadecanoic acid => Palmitoyl-CoA. ATP + Hexadecanoic acid + CoA <=> AMP + Palmitoyl-CoA + Diphosphate (R01280, EC 6.2.1.3). Catalysed by long-chain-fatty-acid---CoA ligase: J172_02027.
- Hexadecanoyl-[acp] => 3-Oxostearoyl-[acp]. Hexadecanoyl-[acp] + Malonyl-[acyl-carrier protein] <=> 3-Oxostearoyl-[acp] + Acyl-carrier protein + CO2 (R07762, EC 2.3.1.179, 2.3.1.41). Catalysed by 3-oxoacyl-[acyl-carrier-protein] synthase I: J172_03800, J172_04254; 3-oxoacyl-[acyl-carrier-protein] synthase II: J172_01254.
- 3-Oxostearoyl-[acp] => (3R)-3-Hydroxyoctadecanoyl-[acyl-carrier protein]. 3-Oxostearoyl-[acp] + NADPH + H+ <=> (3R)-3-Hydroxyoctadecanoyl-[acyl-carrier protein] + NADP+ (R07763, EC 1.1.1.100). Catalysed by 3-oxoacyl-[acyl-carrier protein] reductase: J172_00189, J172_00497, J172_01252, J172_02279, J172_04259.
- (3R)-3-Hydroxyoctadecanoyl-[acyl-carrier protein] => (2E)-Octadecenoyl-[acp]. (3R)-3-Hydroxyoctadecanoyl-[acyl-carrier protein] <=> (2E)-Octadecenoyl-[acp] + H2O (R07764, EC 2.3.1.-, 4.2.1.-). Catalysed by 3-hydroxyacyl-[acyl-carrier-protein] dehydratase: J172_01547.
- Links Stearoyl-CoA and Oleoyl-CoA. Stearoyl-CoA + 2 Ferrocytochrome b5 + Oxygen + 2 H+ <=> Oleoyl-CoA + 2 Ferricytochrome b5 + 2 H2O (R02222, EC 1.14.19.1). Catalysed by stearoyl-CoA desaturase (Delta-9 desaturase): J172_00287, J172_01516.
- Links Stearoyl-CoA and Oleoyl-CoA. Stearoyl-CoA + NADPH + H+ + Oxygen <=> Oleoyl-CoA + NADP+ + 2 H2O (R12048, EC 1.14.19.-). Catalysed by NADPH-dependent stearoyl-CoA 9-desaturase: J172_04127; stearoyl-CoA 9-desaturase NADPH oxidoreductase: J172_04128.

[Modules complete in this genome]
- beta-Oxidation, acyl-CoA synthesis (M00086)
- Fatty acid biosynthesis, initiation (M00082)
- Fatty acid biosynthesis, elongation (M00083)
- beta-Oxidation (M00087)
